Pathway: Metabolic pathways - Bacillus cereus FT9 (part 5 of 7)
KEGG pathway bcef01100
Organism: Bacillus cereus FT9 (Prokaryotes > Bacteria > Bacilli > Bacillus)
The steps and any description are KEGG's general ones. This genome's genes are matched to them by orthology.

Further reactions:
  Anthranilate <=> N-(5-Phospho-D-ribosyl)anthranilate. N-(5-Phospho-D-ribosyl)anthranilate + Diphosphate <=> Anthranilate + 5-Phospho-alpha-D-ribose 1-diphosphate (R01073, EC 2.4.2.18). Catalysed by anthranilate phosphoribosyltransferase: BcrFT9_01057.
  N-(5-Phospho-D-ribosyl)anthranilate <=> 1-(2-Carboxyphenylamino)-1-deoxy-D-ribulose 5-phosphate (R03509, EC 5.3.1.24). Catalysed by phosphoribosylanthranilate isomerase: BcrFT9_01059.
  Indoleglycerol phosphate <=> L-Tryptophan. L-Serine + Indoleglycerol phosphate <=> L-Tryptophan + D-Glyceraldehyde 3-phosphate + H2O (R02722, EC 4.2.1.20). Catalysed by tryptophan synthase alpha chain: BcrFT9_01061; tryptophan synthase beta chain: BcrFT9_01060.
  (2R)-3-Sulfolactate <=> 3-Sulfopyruvate. (2R)-3-Sulfolactate + NAD+ <=> 3-Sulfopyruvate + NADH + H+ (R07136, EC 1.1.1.37). Catalysed by malate dehydrogenase: BcrFT9_03640.
  L-Arginine <=> L-Ornithine + Urea. L-Arginine + H2O <=> L-Ornithine + Urea (R00551, EC 3.5.3.1). Catalysed by arginase: BcrFT9_00168.
  L-Tyrosine <=> 3-(4-Hydroxyphenyl)pyruvate. L-Tyrosine + 2-Oxoglutarate <=> 3-(4-Hydroxyphenyl)pyruvate + L-Glutamate (R00734, EC 2.6.1.1). Catalysed by aspartate aminotransferase: BcrFT9_01315.
  3-(4-Hydroxyphenyl)pyruvate <=> Homogentisate. 3-(4-Hydroxyphenyl)pyruvate + Oxygen <=> Homogentisate + CO2 (R02521, EC 1.13.11.27). Catalysed by 4-hydroxyphenylpyruvate dioxygenase: BcrFT9_00235.
  Homogentisate <=> 4-Maleylacetoacetate. Homogentisate + Oxygen <=> 4-Maleylacetoacetate (R02519, EC 1.13.11.5). Catalysed by homogentisate 1,2-dioxygenase: BcrFT9_00236.
  O-Phospho-L-homoserine <=> L-Threonine. O-Phospho-L-homoserine + H2O <=> L-Threonine + Orthophosphate (R01466, EC 4.2.3.1). Catalysed by threonine synthase: BcrFT9_01612.
  Ascorbate <=> L-Ascorbate 6-phosphate. Protein N(pi)-phospho-L-histidine + Ascorbate <=> Protein histidine + L-Ascorbate 6-phosphate (R07671, EC 2.7.1.194). Catalysed by ascorbate PTS system EIIB component: BcrFT9_02312; ascorbate PTS system EIIC component: BcrFT9_02311.
  L-Serine <=> Pyruvate. L-Serine <=> Pyruvate + Ammonia (R00220, EC 4.3.1.17, 4.3.1.19). Catalysed by L-serine dehydratase: BcrFT9_03242; threonine dehydratase: BcrFT9_01525, BcrFT9_01959.
  3-Aminopropanal <=> beta-Alanine. 3-Aminopropanal + NAD+ + H2O <=> beta-Alanine + NADH + H+ (R00904, EC 1.2.1.3). Catalysed by aldehyde dehydrogenase (NAD+): BcrFT9_02222, BcrFT9_02713.
  8-Amino-7-(carboxyamino)nonanoate <=> Dethiobiotin. 8-Amino-7-(carboxyamino)nonanoate + ATP <=> Dethiobiotin + ADP + Orthophosphate (R12934, EC 6.3.3.3). Catalysed by dethiobiotin synthetase: BcrFT9_03224.
  CDP-glucose <=> CDP-4-dehydro-6-deoxy-D-glucose. CDP-glucose <=> CDP-4-dehydro-6-deoxy-D-glucose + H2O (R02426, EC 4.2.1.45). Catalysed by CDP-glucose 4,6-dehydratase: BcrFT9_02590.
  UDP-N-acetyl-alpha-D-glucosamine <=> UDP-N-acetyl-2-amino-2-deoxy-D-glucuronate. UDP-N-acetyl-alpha-D-glucosamine + 2 NAD+ + H2O <=> UDP-N-acetyl-2-amino-2-deoxy-D-glucuronate + 2 NADH + 2 H+ (R00421, EC 1.1.1.136). Catalysed by UDP-N-acetyl-D-glucosamine dehydrogenase: BcrFT9_00466.
  Decaprenol phosphate + UDP-N-acetyl-D-glucosamine <=> GlcNAc-pyrophosphoryldecaprenol. UDP-N-acetyl-D-glucosamine + Decaprenol phosphate <=> UMP + GlcNAc-pyrophosphoryldecaprenol (R12075, EC 2.7.8.35). Catalysed by UDP-GlcNAc:undecaprenyl-phosphate/decaprenyl-phosphate GlcNAc-1-phosphate transferase: BcrFT9_04160.
  S-Adenosyl-L-methionine <=> S-Adenosyl-L-homocysteine. S-Adenosyl-L-methionine + DNA cytosine <=> S-Adenosyl-L-homocysteine + 5-Methylcytosine in DNA (R04858, EC 2.1.1.37). Catalysed by DNA (cytosine-5)-methyltransferase 1: BcrFT9_00335, BcrFT9_00349, BcrFT9_03558.
  1D-myo-Inositol 3-phosphate <=> myo-Inositol. 1D-myo-Inositol 3-phosphate + H2O <=> myo-Inositol + Orthophosphate (R01187, EC 3.1.3.25). Catalysed by myo-inositol-1(or 4)-monophosphatase: BcrFT9_03072.
  N4-Acetylaminobutanal <=> 4-Acetamidobutanoate. N4-Acetylaminobutanal + NAD+ + H2O <=> 4-Acetamidobutanoate + NADH + H+ (R05050, EC 1.2.1.3). Catalysed by aldehyde dehydrogenase (NAD+): BcrFT9_02222, BcrFT9_02713.
  1-Acyl-sn-glycerol 3-phosphate <=> Phosphatidate. Phosphatidate + CoA <=> 1-Acyl-sn-glycerol 3-phosphate + Acyl-CoA (R02241, EC 2.3.1.51). Catalysed by 1-acyl-sn-glycerol-3-phosphate acyltransferase: BcrFT9_00213, BcrFT9_01786.
  dTDP-4-oxo-6-deoxy-D-glucose <=> dTDP-4-dehydro-beta-L-rhamnose (R06514, EC 5.1.3.13). Catalysed by dTDP-4-dehydrorhamnose 3,5-epimerase: BcrFT9_01044.
  [Lipoyl-carrier protein E2]-N6-octanoyl-L-lysine <=> Enzyme N6-(dihydrolipoyl)lysine. [Lipoyl-carrier protein E2]-N6-octanoyl-L-lysine + [Fe-S] cluster scaffold protein carrying a [4Fe-4S]2+ cluster + 2 S-Adenosyl-L-methionine + 2 Reduced [2Fe-2S] ferredoxin + 8 H+ <=> Enzyme N6-(dihydrolipoyl)lysine + [Fe-S] cluster scaffold protein + 2 Hydrogen sulfide + 4 Fe2+ + 2 L-Methionine + 2 5'-Deoxyadenosine + 2 Oxidized [2Fe-2S] ferredoxin (R12423, EC 2.8.1.8). Catalysed by lipoyl synthase: BcrFT9_03966.
  2,5-Dioxopentanoate <=> 2-Oxoglutarate. 2,5-Dioxopentanoate + NADP+ + H2O <=> 2-Oxoglutarate + NADPH + H+ (R00264, EC 1.2.1.3). Catalysed by aldehyde dehydrogenase (NAD+): BcrFT9_02222, BcrFT9_02713.
  3-Phosphonooxypyruvate <=> O-Phospho-L-serine. O-Phospho-L-serine + 2-Oxoglutarate <=> 3-Phosphonooxypyruvate + L-Glutamate (R04173, EC 2.6.1.52). Catalysed by phosphoserine aminotransferase: BcrFT9_02525.
  Chorismate <=> Prephenate (R01715, EC 5.4.99.5). Catalysed by 3-deoxy-7-phosphoheptulonate synthase / chorismate mutase: BcrFT9_02325.
  Phenylpyruvate <=> L-Phenylalanine. L-Phenylalanine + 2-Oxoglutarate <=> Phenylpyruvate + L-Glutamate (R00694, EC 2.6.1.1). Catalysed by aspartate aminotransferase: BcrFT9_01315.
  Prephenate <=> 3-(4-Hydroxyphenyl)pyruvate. Prephenate + NAD+ <=> 3-(4-Hydroxyphenyl)pyruvate + CO2 + NADH + H+ (R01728, EC 1.3.1.12). Catalysed by prephenate dehydrogenase: BcrFT9_02323.
  alpha-D-Glucose 6-phosphate <=> D-Glucose 1-phosphate. D-Glucose 1-phosphate <=> alpha-D-Glucose 6-phosphate (R00959, EC 5.4.2.2). Catalysed by phosphoglucomutase: BcrFT9_03928.
  L-Ornithine <=> D-Ornithine (R00672, EC 5.1.1.10). Catalysed by amino-acid racemase: BcrFT9_01770.
  Nitrite <=> Ammonia. Ammonia + 2 H2O + 6 Oxidized ferredoxin <=> Nitrite + 6 Reduced ferredoxin + 6 H+ (R00790, EC 1.7.7.1). Catalysed by ferredoxin-nitrite reductase: BcrFT9_01207.
  Hexadecanoic acid <=> Palmitoyl-CoA. ATP + Hexadecanoic acid + CoA <=> AMP + Palmitoyl-CoA + Diphosphate (R01280, EC 6.2.1.3). Catalysed by long-chain-fatty-acid---CoA ligase: BcrFT9_00941.
  Ubiquinone + NADH + H+ => Ubiquinol + NAD+. Ubiquinone + NADH + H+ + 4 H+ <=> Ubiquinol + NAD+ + 4 H+ (R11945, EC 7.1.1.2). Catalysed by NADH-quinone oxidoreductase subunit A: BcrFT9_04252; NADH-quinone oxidoreductase subunit B: BcrFT9_04251; NADH-quinone oxidoreductase subunit C: BcrFT9_04250; NADH-quinone oxidoreductase subunit D: BcrFT9_04249; NADH-quinone oxidoreductase subunit H: BcrFT9_04248; NADH-quinone oxidoreductase subunit I: BcrFT9_04247; NADH-quinone oxidoreductase subunit J: BcrFT9_04246; NADH-quinone oxidoreductase subunit K: BcrFT9_04245; NADH-quinone oxidoreductase subunit L: BcrFT9_04244; NADH-quinone oxidoreductase subunit M: BcrFT9_04243; NADH-quinone oxidoreductase subunit N: BcrFT9_04242.
  D-Ribose 5-phosphate <=> 5-Phospho-alpha-D-ribose 1-diphosphate. ATP + D-Ribose 5-phosphate <=> AMP + 5-Phospho-alpha-D-ribose 1-diphosphate (R01049, EC 2.7.6.1). Catalysed by ribose-phosphate pyrophosphokinase: BcrFT9_00053.
  D-Ribose 5-phosphate + D-Glyceraldehyde 3-phosphate + L-Glutamine <=> Pyridoxal phosphate. D-Ribose 5-phosphate + D-Glyceraldehyde 3-phosphate + L-Glutamine <=> Pyridoxal phosphate + L-Glutamate + 3 H2O + Orthophosphate (R10089, EC 4.3.3.6). Catalysed by pyridoxal 5'-phosphate synthase pdxS subunit: BcrFT9_00013; pyridoxal 5'-phosphate synthase pdxT subunit: BcrFT9_00014.
  2-Oxoadipate <=> Glutaryl-CoA. 2-Oxoadipate + CoA + NAD+ <=> Glutaryl-CoA + CO2 + NADH + H+ (R01933, EC 1.2.1.-). Catalysed by dihydrolipoyl dehydrogenase: BcrFT9_02182, BcrFT9_03083, BcrFT9_03263.
  Malonyl-[acyl-carrier protein] + Hexadecanoyl-[acp] <=> 3-Oxostearoyl-[acp]. Hexadecanoyl-[acp] + Malonyl-[acyl-carrier protein] <=> 3-Oxostearoyl-[acp] + Acyl-carrier protein + CO2 (R07762, EC 2.3.1.179). Catalysed by 3-oxoacyl-[acyl-carrier-protein] synthase II: BcrFT9_01013.
  3-Oxostearoyl-[acp] <=> (3R)-3-Hydroxyoctadecanoyl-[acyl-carrier protein]. 3-Oxostearoyl-[acp] + NADPH + H+ <=> (3R)-3-Hydroxyoctadecanoyl-[acyl-carrier protein] + NADP+ (R07763, EC 1.1.1.100). Catalysed by 3-oxoacyl-[acyl-carrier protein] reductase: BcrFT9_00191, BcrFT9_02913, BcrFT9_02976, BcrFT9_03668.
  (3R)-3-Hydroxyoctadecanoyl-[acyl-carrier protein] <=> (2E)-Octadecenoyl-[acp]. (3R)-3-Hydroxyoctadecanoyl-[acyl-carrier protein] <=> (2E)-Octadecenoyl-[acp] + H2O (R07764, EC 2.3.1.-, 4.2.1.-). Catalysed by 3-hydroxyacyl-[acyl-carrier-protein] dehydratase: BcrFT9_04229.
  (2E)-Octadecenoyl-[acp] <=> Octadecanoyl-[acyl-carrier protein]. (2E)-Octadecenoyl-[acp] + NADH + H+ <=> Octadecanoyl-[acyl-carrier protein] + NAD+ (R07765, EC 1.3.1.9). Catalysed by enoyl-[acyl-carrier protein] reductase I: fabI.
  Octanoic acid <=> [Lipoyl-carrier protein E2]-N6-octanoyl-L-lysine. ATP + Octanoic acid + Lipoyl-carrier protein E2 <=> [Lipoyl-carrier protein E2]-N6-octanoyl-L-lysine + AMP + Diphosphate (R12429, EC 6.3.1.20). Catalysed by lipoate---protein ligase: BcrFT9_00940.
  Retinol <=> Retinal. Retinol + NAD+ <=> Retinal + NADH + H+ (R02124, EC 1.1.1.1). Catalysed by alcohol dehydrogenase: BcrFT9_01769, BcrFT9_02038.
  CoA <=> Acyl-carrier protein. CoA + Apo-[acyl-carrier protein] <=> Adenosine 3',5'-bisphosphate + Acyl-carrier protein (R01625, EC 2.7.8.7, 2.7.8.-). Catalysed by holo-[acyl-carrier protein] synthase: acpS (BcrFT9_00243); 4'-phosphopantetheinyl transferase: BcrFT9_01883.
  Butanoyl-CoA <=> Acetoacetyl-CoA. Butanoyl-CoA + Acetoacetate <=> Butanoic acid + Acetoacetyl-CoA (R01365, EC 2.8.3.9). Catalysed by acetate CoA/acetoacetate CoA-transferase alpha subunit: BcrFT9_01830; acetate CoA/acetoacetate CoA-transferase beta subunit: BcrFT9_01831.
  Acetoacetyl-CoA <=> Acetoacetate. Acetoacetyl-CoA + Acetate <=> Acetoacetate + Acetyl-CoA (R01359, EC 2.8.3.8). Catalysed by acetate CoA/acetoacetate CoA-transferase alpha subunit: BcrFT9_01830; acetate CoA/acetoacetate CoA-transferase beta subunit: BcrFT9_01831.
  (R)-3-Hydroxybutanoyl-CoA <=> Poly-beta-hydroxybutyrate. n (R)-3-Hydroxybutanoyl-CoA <=> Poly-beta-hydroxybutyrate + n CoA (R04254, EC 2.3.1.304). Catalysed by poly[(R)-3-hydroxyalkanoate] polymerase subunit PhaC: BcrFT9_01114.
  3-Oxopropanoate <=> beta-Alanine. beta-Alanine + 2-Oxoglutarate <=> 3-Oxopropanoate + L-Glutamate (R00908, EC 2.6.1.19). Catalysed by 4-aminobutyrate aminotransferase / (S)-3-amino-2-methylpropionate transaminase / 5-aminovalerate transaminase: BcrFT9_00327.
  Propanoyl-CoA <=> Propanoyl phosphate. Propanoyl-CoA + Orthophosphate <=> Propanoyl phosphate + CoA (R00921, EC 2.3.1.8). Catalysed by phosphate acetyltransferase: BcrFT9_04325.
  Propanoyl-CoA <=> 2-Methylacetoacetyl-CoA. Propanoyl-CoA + Acetyl-CoA <=> CoA + 2-Methylacetoacetyl-CoA (R00927, EC 2.3.1.16). Catalysed by acetyl-CoA acyltransferase: BcrFT9_03999.
  Propanoyl-CoA <=> Enzyme N6-(S-propyldihydrolipoyl)lysine. Propanoyl-CoA + Enzyme N6-(dihydrolipoyl)lysine <=> CoA + Enzyme N6-(S-propyldihydrolipoyl)lysine (R10998, EC 2.3.1.168). Catalysed by 2-oxoisovalerate dehydrogenase E2 component (dihydrolipoyl transacylase): BcrFT9_03259.
  Fumarate <=> L-Aspartate. L-Aspartate <=> Fumarate + Ammonia (R00490, EC 4.3.1.1). Catalysed by aspartate ammonia-lyase: BcrFT9_00573.
  L-Glutamate <=> L-Glutamine. L-Glutamine + H2O <=> L-Glutamate + Ammonia (R00256, EC 3.5.1.2, 6.3.5.5). Catalysed by glutaminase: BcrFT9_00459; carbamoyl-phosphate synthase large subunit: BcrFT9_03009; carbamoyl-phosphate synthase small subunit: BcrFT9_03010; phosphoribosylformylglycinamidine synthase subunit PurQ / glutaminase: BcrFT9_00307.
  2-Oxoglutaramate <=> 2-Oxoglutarate. 2-Oxoglutaramate + H2O <=> 2-Oxoglutarate + Ammonia (R00269, EC 3.5.1.3). Catalysed by omega-amidase: BcrFT9_03148.
  L-Glutamate <=> D-Glutamate (R00260, EC 5.1.1.3). Catalysed by glutamate racemase: BcrFT9_00777, BcrFT9_03549.
  2-Oxoglutarate <=> L-Glutamate. 2 L-Glutamate + NADP+ <=> L-Glutamine + 2-Oxoglutarate + NADPH + H+ (R00114, EC 1.4.1.13). Catalysed by glutamate synthase (NADPH) large chain: BcrFT9_00487.
  2-Oxoglutarate <=> L-Glutamate. L-Glutamate + NAD+ + H2O <=> 2-Oxoglutarate + Ammonia + NADH + H+ (R00243, EC 1.4.1.2). Catalysed by glutamate dehydrogenase: BcrFT9_01270.
  (4R)-4-Hydroxy-2-oxoglutarate <=> L-erythro-4-Hydroxyglutamate. L-erythro-4-Hydroxyglutamate + 2-Oxoglutarate <=> (4R)-4-Hydroxy-2-oxoglutarate + L-Glutamate (R05052, EC 2.6.1.1). Catalysed by aspartate aminotransferase: BcrFT9_01315.
  (4R)-4-Hydroxy-2-oxoglutarate <=> L-erythro-4-Hydroxyglutamate. D-Aspartate + (4R)-4-Hydroxy-2-oxoglutarate <=> Oxaloacetate + L-erythro-4-Hydroxyglutamate (R05053, EC 2.6.1.21). Catalysed by D-alanine transaminase: BcrFT9_01797, BcrFT9_04187.
  Glyoxylate <=> Glycolate. Glycolate + Acceptor <=> Glyoxylate + Reduced acceptor (R00476, EC 1.1.99.14). Catalysed by glycolate dehydrogenase FAD-linked subunit: BcrFT9_01094; glycolate dehydrogenase iron-sulfur subunit: BcrFT9_01093.
  Pyridoxine <=> Pyridoxine phosphate. ATP + Pyridoxine <=> ADP + Pyridoxine phosphate (R01909, EC 2.7.1.35). Catalysed by pyridoxine kinase: BcrFT9_04346.
  Glycine <=> L-2-Amino-3-oxobutanoic acid. Acetyl-CoA + Glycine <=> CoA + L-2-Amino-3-oxobutanoic acid (R00371, EC 2.3.1.29). Catalysed by glycine C-acetyltransferase: BcrFT9_00581.
  Ammonia <=> Carbamoyl phosphate. ATP + Ammonia + HCO3- <=> ADP + Carbamoyl phosphate + H2O (R00150, EC 2.7.2.2). Catalysed by carbamate kinase: BcrFT9_00401.
  L-Aspartate <=> D-Aspartate (R00491, EC 5.1.1.13). Catalysed by aspartate racemase: BcrFT9_00292, BcrFT9_02079.
  Acetate <=> Acetyl adenylate. ATP + Acetate <=> Diphosphate + Acetyl adenylate (R00316, EC 6.2.1.1). Catalysed by acetyl-CoA synthetase: BcrFT9_02002, BcrFT9_03682, BcrFT9_03698.
  Acetyl adenylate <=> Acetyl-CoA. Acetyl adenylate + CoA <=> AMP + Acetyl-CoA (R00236, EC 6.2.1.1). Catalysed by acetyl-CoA synthetase: BcrFT9_02002, BcrFT9_03682, BcrFT9_03698.
  Acetaldehyde <=> Acetate. Acetaldehyde + NAD+ + H2O <=> Acetate + NADH + H+ (R00710, EC 1.2.1.3). Catalysed by aldehyde dehydrogenase (NAD+): BcrFT9_02222, BcrFT9_02713.
  Acetaldehyde <=> Phosphonoacetaldehyde. Phosphonoacetaldehyde + H2O <=> Acetaldehyde + Orthophosphate (R00747, EC 3.11.1.1). Catalysed by phosphonoacetaldehyde hydrolase: BcrFT9_01122.
  Pyruvate <=> (R)-Lactate. (R)-Lactate + 2 Ferricytochrome c <=> Pyruvate + 2 Ferrocytochrome c + 2 H+ (R00197, EC 1.1.2.4). Catalysed by D-lactate dehydrogenase (cytochrome): BcrFT9_02680.
  Pyruvate <=> Acetyl phosphate. Pyruvate + Orthophosphate + Oxygen <=> Acetyl phosphate + Hydrogen peroxide + CO2 (R00207, EC 1.2.3.3). Catalysed by pyruvate oxidase: BcrFT9_01903.
  Pyruvate <=> Acetyl-CoA. Acetyl-CoA + Formate <=> CoA + Pyruvate (R00212, EC 2.3.1.54). Catalysed by formate C-acetyltransferase: BcrFT9_00468.
  Pyruvate <=> (S)-Lactate. (S)-Lactate + NAD+ <=> Pyruvate + NADH + H+ (R00703, EC 1.1.1.27). Catalysed by L-lactate dehydrogenase: BcrFT9_01580, BcrFT9_03991.
  Pyruvate <=> L-Cysteine. L-Cysteine + H2O <=> Hydrogen sulfide + Pyruvate + Ammonia (R00782, EC 4.4.1.1, 4.4.1.13). Catalysed by cysteine-S-conjugate beta-lyase: BcrFT9_03915; cystathionine gamma-lyase / homocysteine desulfhydrase: BcrFT9_03441.
  L-Cystine <=> Thiocysteine. L-Cystine + H2O <=> Pyruvate + Ammonia + Thiocysteine (R02408, EC 4.4.1.1, 4.4.1.13). Catalysed by cysteine-S-conjugate beta-lyase: BcrFT9_03915; cystathionine gamma-lyase / homocysteine desulfhydrase: BcrFT9_03441.
  L-Cysteate <=> 3-Sulfopyruvate. L-Cysteate + 2-Oxoglutarate <=> 3-Sulfopyruvate + L-Glutamate (R02433, EC 2.6.1.1). Catalysed by aspartate aminotransferase: BcrFT9_01315.
  Pyruvate <=> D-Alanine. D-Alanine + 2-Oxoglutarate <=> Pyruvate + D-Glutamate (R01148, EC 2.6.1.21). Catalysed by D-alanine transaminase: BcrFT9_01797, BcrFT9_04187.
  D-Alanine <=> D-Alanyl-D-alanine. ATP + 2 D-Alanine <=> ADP + Orthophosphate + D-Alanyl-D-alanine (R01150, EC 6.3.2.4). Catalysed by D-alanine-D-alanine ligase: BcrFT9_00239, BcrFT9_02056.
  D-Alanine <=> O-D-Alanyl-poly(ribitol phosphate). ATP + D-Alanine + Poly(ribitol phosphate) <=> AMP + Diphosphate + O-D-Alanyl-poly(ribitol phosphate) (R02718, EC 6.1.1.13). Catalysed by D-alanine--poly(phosphoribitol) ligase subunit 1: BcrFT9_01161; D-alanine--poly(phosphoribitol) ligase subunit 2: BcrFT9_01159.
  Pyruvate <=> D-Alanine. D-Amino acid + Pyruvate <=> 2-Oxo acid + D-Alanine (R01344, EC 2.6.1.21). Catalysed by D-alanine transaminase: BcrFT9_01797, BcrFT9_04187.
  Pyruvate <=> Mercaptopyruvate. Mercaptopyruvate + Thioredoxin <=> Hydrogen sulfide + Pyruvate + Thioredoxin disulfide (R03105, EC 2.8.1.2). Catalysed by thiosulfate/3-mercaptopyruvate sulfurtransferase: BcrFT9_01337.
  L-Cysteine <=> D-Cysteine (R00903, EC 5.1.1.10). Catalysed by amino-acid racemase: BcrFT9_01770.
  3-Sulfinylpyruvate <=> 3-Sulfino-L-alanine. 3-Sulfino-L-alanine + 2-Oxoglutarate <=> 3-Sulfinylpyruvate + L-Glutamate (R02619, EC 2.6.1.1). Catalysed by aspartate aminotransferase: BcrFT9_01315.
  L-Cysteine + [Enzyme]-cysteine <=> [Enzyme]-S-sulfanylcysteine. [Enzyme]-cysteine + L-Cysteine <=> [Enzyme]-S-sulfanylcysteine + L-Alanine (R07460, EC 2.8.1.7). Catalysed by cysteine desulfurase: BcrFT9_03461, BcrFT9_03685.
  3-Sulfino-L-alanine <=> Hypotaurine. 3-Sulfino-L-alanine <=> Hypotaurine + CO2 (R02466, EC 4.1.1.15). Catalysed by glutamate decarboxylase: BcrFT9_02099.
  Taurine <=> L-Cysteate. L-Cysteate <=> Taurine + CO2 (R01682, EC 4.1.1.15). Catalysed by glutamate decarboxylase: BcrFT9_02099.
  Taurine <=> Sulfoacetaldehyde. Taurine + Pyruvate <=> Sulfoacetaldehyde + L-Alanine (R05652, EC 2.6.1.77). Catalysed by taurine-pyruvate aminotransferase: BcrFT9_01357.
  Mercaptopyruvate <=> L-Cysteine. L-Cysteine + 2-Oxoglutarate <=> Mercaptopyruvate + Glutamate (R00896, EC 2.6.1.1). Catalysed by aspartate aminotransferase: BcrFT9_01315.
  Phosphoenolpyruvate <=> Pyruvate. Nucleoside triphosphate + Pyruvate <=> NDP + Phosphoenolpyruvate (R02320, EC 2.7.1.40). Catalysed by pyruvate kinase: BcrFT9_03644.
  Oxaloacetate <=> L-Aspartate. L-Aspartate + H2O + Oxygen <=> Oxaloacetate + Ammonia + Hydrogen peroxide (R00357, EC 1.4.3.16). Catalysed by L-aspartate oxidase: BcrFT9_03490.
  2-Oxoglutarate <=> Succinyl-CoA. 2-Oxoglutarate + CoA + NAD+ <=> Succinyl-CoA + CO2 + NADH + H+ (R08549, EC 1.2.1.105). Catalysed by 2-oxoglutarate dehydrogenase E1 component: BcrFT9_01073; dihydrolipoyl dehydrogenase: BcrFT9_02182, BcrFT9_03083, BcrFT9_03263.
  D-Glutamate <=> D-Glutamine. D-Glutamine + H2O <=> D-Glutamate + Ammonia (R01579, EC 3.5.1.2). Catalysed by glutaminase: BcrFT9_00459; phosphoribosylformylglycinamidine synthase subunit PurQ / glutaminase: BcrFT9_00307.
  L-Glutamine <=> D-Glutamine (R00579, EC 5.1.1.10). Catalysed by amino-acid racemase: BcrFT9_01770.
  5'-Methylthioadenosine <=> 5'-S-Methyl-5'-thioinosine. 5'-Methylthioadenosine + H2O <=> 5'-S-Methyl-5'-thioinosine + Ammonia (R09660, EC 3.5.4.31). Catalysed by 5-methylthioadenosine/S-adenosylhomocysteine deaminase: S-adenosylhomocysteine deaminase  (BcrFT9_01536).
  2-Hydroxy-2,4-pentadienoate <=> 2-Hydroxy-6-oxonona-2,4-diene-1,9-dioate. 2-Hydroxy-2,4-pentadienoate + Succinate <=> 2-Hydroxy-6-oxonona-2,4-diene-1,9-dioate + H2O (R02603, EC 3.7.1.14). Catalysed by 2-hydroxy-6-oxonona-2,4-dienedioate hydrolase: BcrFT9_02538.
  2-Hydroxy-6-oxoocta-2,4,7-trienoate <=> 3-Vinylcatechol. 3-Vinylcatechol + Oxygen <=> 2-Hydroxy-6-oxoocta-2,4,7-trienoate (R05404, EC 1.13.11.2). Catalysed by catechol 2,3-dioxygenase: BcrFT9_02691, BcrFT9_03431.
  (S)-3-Hydroxyisobutyrate <=> (S)-Methylmalonate semialdehyde. (S)-3-Hydroxyisobutyrate + NAD+ <=> (S)-Methylmalonate semialdehyde + NADH + H+ (R05066, EC 1.1.1.31). Catalysed by 3-hydroxyisobutyrate dehydrogenase: BcrFT9_01865, BcrFT9_03154.
  (S)-Methylmalonate semialdehyde <=> Methylmalonate. (S)-Methylmalonate semialdehyde + NAD+ + H2O <=> Methylmalonate + NADH + H+ (R03869, EC 1.2.1.3). Catalysed by aldehyde dehydrogenase (NAD+): BcrFT9_02222, BcrFT9_02713.
  (S)-Methylmalonate semialdehyde <=> L-3-Aminoisobutanoate. L-3-Aminoisobutanoate + 2-Oxoglutarate <=> (S)-Methylmalonate semialdehyde + L-Glutamate (R04188, EC 2.6.1.22). Catalysed by 4-aminobutyrate aminotransferase / (S)-3-amino-2-methylpropionate transaminase / 5-aminovalerate transaminase: BcrFT9_00327.
  2-Methylpropanoyl-CoA <=> [Dihydrolipoyllysine-residue (2-methylpropanoyl)transferase] S-(2-methylpropanoyl)dihydrolipoyllysine. 2-Methylpropanoyl-CoA + Enzyme N6-(dihydrolipoyl)lysine <=> CoA + [Dihydrolipoyllysine-residue (2-methylpropanoyl)transferase] S-(2-methylpropanoyl)dihydrolipoyllysine (R02662, EC 2.3.1.168). Catalysed by 2-oxoisovalerate dehydrogenase E2 component (dihydrolipoyl transacylase): BcrFT9_03259.
  Phenylpyruvate <=> 2-Hydroxyphenylacetate. Phenylpyruvate + Oxygen <=> 2-Hydroxyphenylacetate + CO2 (R01372, EC 1.13.11.27). Catalysed by 4-hydroxyphenylpyruvate dioxygenase: BcrFT9_00235.
  D-Phenylalanine <=> Phenylpyruvate. D-Phenylalanine + 2-Oxoglutarate <=> Phenylpyruvate + D-Glutamate (R01582, EC 2.6.1.21). Catalysed by D-alanine transaminase: BcrFT9_01797, BcrFT9_04187.
  2-Phenylacetamide <=> Phenylacetic acid. 2-Phenylacetamide + H2O <=> Phenylacetic acid + Ammonia (R02540, EC 3.5.1.4). Catalysed by amidase: BcrFT9_01578.
  L-Phenylalanine <=> L-Tyrosine. Tetrahydrobiopterin + L-Phenylalanine + Oxygen <=> Dihydrobiopterin + L-Tyrosine + H2O (R01795, EC 1.14.16.1). Catalysed by phenylalanine-4-hydroxylase: BcrFT9_03429.
  4-Hydroxyphenylacetate <=> 3,4-Dihydroxyphenylacetate. 4-Hydroxyphenylacetate + Oxygen + NADH + H+ <=> 3,4-Dihydroxyphenylacetate + NAD+ + H2O (R02698, EC 1.14.14.9). Catalysed by 4-hydroxyphenylacetate 3-monooxygenase: BcrFT9_02035; anthranilate 3-monooxygenase (FAD) / 4-hydroxyphenylacetate 3-monooxygenase: BcrFT9_01682.
  Isoquercitrin <=> Rutin. Rutin + H2O <=> Isoquercitrin + beta-L-Rhamnose (R13063, EC 3.2.1.40). Catalysed by alpha-L-rhamnosidase: BcrFT9_01781.
  Itaconate <=> Itaconyl-CoA. ATP + Itaconate + CoA <=> ADP + Orthophosphate + Itaconyl-CoA (R02404, EC 6.2.1.5). Catalysed by succinyl-CoA synthetase alpha subunit: BcrFT9_02960; succinyl-CoA synthetase beta subunit: BcrFT9_02961.
  Glycerone phosphate <=> Methylglyoxal. Glycerone phosphate <=> Methylglyoxal + Orthophosphate (R01016, EC 4.2.3.3). Catalysed by methylglyoxal synthase: BcrFT9_01303.
  GTP <=> Guanosine 3'-diphosphate 5'-triphosphate. ATP + GTP <=> AMP + Guanosine 3'-diphosphate 5'-triphosphate (R00429, EC 2.7.6.5). Catalysed by GTP diphosphokinase / guanosine-3',5'-bis(diphosphate) 3'-diphosphatase: BcrFT9_03469; GTP pyrophosphokinase: BcrFT9_01033, BcrFT9_03417.
  Guanosine 3'-diphosphate 5'-triphosphate <=> Guanosine 3',5'-bis(diphosphate). Guanosine 3'-diphosphate 5'-triphosphate + H2O <=> Guanosine 3',5'-bis(diphosphate) + Orthophosphate (R03409, EC 3.6.1.11, 3.6.1.40). Catalysed by exopolyphosphatase / guanosine-5'-triphosphate,3'-diphosphate pyrophosphatase: BcrFT9_03108.
  Guanosine 3',5'-bis(diphosphate) <=> GDP. Guanosine 3',5'-bis(diphosphate) + H2O <=> GDP + Diphosphate (R00336, EC 3.1.7.2). Catalysed by GTP diphosphokinase / guanosine-3',5'-bis(diphosphate) 3'-diphosphatase: BcrFT9_03469.
  GDP <=> GTP. GTP + Pyruvate <=> GDP + Phosphoenolpyruvate (R00430, EC 2.7.1.40). Catalysed by pyruvate kinase: BcrFT9_03644.
  Guanosine <=> Guanine. Guanosine + H2O <=> Guanine + D-Ribose (R01677, EC 3.2.2.1). Catalysed by purine nucleosidase: BcrFT9_04110.
  Guanine <=> GMP. GMP + Diphosphate <=> Guanine + 5-Phospho-alpha-D-ribose 1-diphosphate (R01229, EC 2.4.2.22, 2.4.2.8). Catalysed by hypoxanthine phosphoribosyltransferase: BcrFT9_00069; xanthine phosphoribosyltransferase: BcrFT9_01330.
  Xanthosine <=> Xanthine. Xanthosine + H2O <=> Xanthine + D-Ribose (R02143, EC 3.2.2.1). Catalysed by purine nucleosidase: BcrFT9_04110.
  Xanthine <=> Xanthosine 5'-phosphate. Xanthosine 5'-phosphate + Diphosphate <=> Xanthine + 5-Phospho-alpha-D-ribose 1-diphosphate (R02142, EC 2.4.2.22, 2.4.2.8). Catalysed by hypoxanthine phosphoribosyltransferase: BcrFT9_00069; xanthine phosphoribosyltransferase: BcrFT9_01330.
  Xanthosine 5'-phosphate <=> Xanthosine. Xanthosine 5'-phosphate + H2O <=> Xanthosine + Orthophosphate (R02719, EC 3.1.3.5). Catalysed by 5'-nucleotidase: BcrFT9_03970.
  Xanthosine <=> Xanthine. Xanthosine + Orthophosphate <=> Xanthine + alpha-D-Ribose 1-phosphate (R02297, EC 2.4.2.1). Catalysed by purine-nucleoside phosphorylase: BcrFT9_03195; purine-nucleoside phosphorylase: BcrFT9_01242.
  dGTP <=> dGMP. dGTP + H2O <=> dGMP + Diphosphate (R01855, EC 3.6.1.-). Catalysed by XTP/dITP diphosphohydrolase: BcrFT9_03546.
  Deoxyguanosine <=> dGMP. ATP + Deoxyguanosine <=> ADP + dGMP (R01967, EC 2.7.1.113). Catalysed by deoxyguanosine kinase: BcrFT9_00019.
  Deoxyguanosine <=> dGMP. dGMP + H2O <=> Deoxyguanosine + Orthophosphate (R01968, EC 3.1.3.5). Catalysed by 5'-nucleotidase: BcrFT9_03970.
  Deoxyguanosine <=> Guanine. Deoxyguanosine + Orthophosphate <=> Guanine + 2-Deoxy-D-ribose 1-phosphate (R01969, EC 2.4.2.1). Catalysed by purine-nucleoside phosphorylase: BcrFT9_03195; purine-nucleoside phosphorylase: BcrFT9_01242.
  Dihydrofolate <=> Folate. Dihydrofolate + NAD+ <=> Folate + NADH + H+ (R02235, EC 1.5.1.3). Catalysed by dihydrofolate reductase: BcrFT9_01783.
  Folate <=> Tetrahydrofolate. Tetrahydrofolate + 2 NAD+ <=> Folate + 2 NADH + 2 H+ (R00937, EC 1.5.1.3). Catalysed by dihydrofolate reductase: BcrFT9_01783.
  Folinic acid <=> 5,10-Methenyltetrahydrofolate. ATP + Folinic acid + H+ <=> ADP + Orthophosphate + 5,10-Methenyltetrahydrofolate (R02301, EC 6.3.3.2). Catalysed by 5-formyltetrahydrofolate cyclo-ligase: BcrFT9_03350.
  Tetrahydrofolate <=> 5,10-Methenyltetrahydrofolate. 5'-Phosphoribosylglycinamide + 5,10-Methenyltetrahydrofolate + H2O <=> 5'-Phosphoribosyl-N-formylglycinamide + Tetrahydrofolate (R04326, EC 2.1.2.2). Catalysed by phosphoribosylglycinamide formyltransferase 1: BcrFT9_00311.
  Folate <=> Tetrahydrofolate. Tetrahydrofolate + 2 NADP+ <=> Folate + 2 NADPH + 2 H+ (R00940, EC 1.5.1.3). Catalysed by dihydrofolate reductase: BcrFT9_01783.
  Dihydrofolate <=> Folate. Dihydrofolate + NADP+ <=> Folate + NADPH + H+ (R02236, EC 1.5.1.3). Catalysed by dihydrofolate reductase: BcrFT9_01783.
  L-Methionine <=> Methanethiol. O-Acetyl-L-homoserine + Methanethiol <=> L-Methionine + Acetate (R00651, EC 2.5.1.49). Catalysed by O-acetylhomoserine (thiol)-lyase: BcrFT9_04339.
  Thiosulfate <=> Sulfite. Thiosulfate + Cyanide ion <=> Sulfite + Thiocyanate (R01931, EC 2.8.1.1). Catalysed by thiosulfate/3-mercaptopyruvate sulfurtransferase: BcrFT9_01337.
  Adenosine <=> Adenine. Adenosine + H2O <=> Adenine + D-Ribose (R01245, EC 3.2.2.1). Catalysed by purine nucleosidase: BcrFT9_04110.
  Adenosine <=> Adenine. Adenosine + Orthophosphate <=> Adenine + alpha-D-Ribose 1-phosphate (R01561, EC 2.4.2.1). Catalysed by purine-nucleoside phosphorylase: BcrFT9_03195; purine-nucleoside phosphorylase: BcrFT9_01242; purine-nucleoside/S-methyl-5'-thioadenosine phosphorylase / adenosine deaminase: BcrFT9_03022.
  dATP <=> dADP. dATP + Pyruvate <=> dADP + Phosphoenolpyruvate (R01138, EC 2.7.1.40). Catalysed by pyruvate kinase: BcrFT9_03644.
  dADP <=> dAMP. ATP + dAMP <=> ADP + dADP (R01547, EC 2.7.4.3). Catalysed by adenylate kinase: BcrFT9_00135.
  dAMP <=> Deoxyadenosine. dAMP + H2O <=> Deoxyadenosine + Orthophosphate (R02088, EC 3.1.3.5). Catalysed by 5'-nucleotidase: BcrFT9_03970.
  Deoxyadenosine <=> Adenine. Deoxyadenosine + Orthophosphate <=> Adenine + 2-Deoxy-D-ribose 1-phosphate (R02557, EC 2.4.2.1). Catalysed by purine-nucleoside phosphorylase: BcrFT9_03195; purine-nucleoside phosphorylase: BcrFT9_01242.
  dAMP <=> Deoxyadenosine. ATP + Deoxyadenosine <=> ADP + dAMP (R02089, EC 2.7.1.76). Catalysed by deoxyadenosine/deoxycytidine kinase: BcrFT9_00018.
  Dimethyl sulfone <=> Methanesulfonic acid. Dimethyl sulfone + 2 Reduced FMN + 2 Oxygen <=> Methanesulfonic acid + Formaldehyde + 2 FMN + 2 H2O (R10203, EC 1.14.14.35). Catalysed by dimethylsulfone monooxygenase: BcrFT9_00854.
  Methanesulfonic acid <=> Sulfite. Methanesulfonic acid + Reduced FMN + Oxygen <=> FMN + Sulfite + H2O + Formaldehyde (R10206, EC 1.14.14.34, 1.14.14.5). Catalysed by alkanesulfonate monooxygenase: BcrFT9_02291.
  Cob(I)yrinate a,c diamide <=> Adenosyl cobyrinate a,c diamide. Cob(I)yrinate a,c diamide + ATP <=> Adenosyl cobyrinate a,c diamide + Triphosphate (R05220, EC 2.5.1.17). Catalysed by cob(I)alamin adenosyltransferase: BcrFT9_01257.
  Inosine <=> Hypoxanthine. Inosine + H2O <=> Hypoxanthine + D-Ribose (R01770, EC 3.2.2.1). Catalysed by purine nucleosidase: BcrFT9_04110.
  Hypoxanthine <=> Deoxyinosine. Deoxyinosine + Orthophosphate <=> Hypoxanthine + 2-Deoxy-D-ribose 1-phosphate (R02748, EC 2.4.2.1). Catalysed by purine-nucleoside phosphorylase: BcrFT9_03195; purine-nucleoside phosphorylase: BcrFT9_01242.
